Pyruvate metabolism in Escherichia coli KTE130
Subsystem of AGORA2 Escherichia coli KTE130, a genome-scale metabolic model of Escherichia coli KTE130, version 2.01. It holds 32 reactions and 63 genes.

1. L-Citramalyl-CoA hydro-lyase (3SCITMCOAHL)
   (3S)-citramalyl-CoA(5-) ⇌ H2O + itaconyl-CoA(5-)  (cytosol)
   Genes: A1YG_RS01510

2. aldehyde dehydrogenase (aminoacetaldehyde, nad[c]) (AACGLYDH), EC 1.2.1.3
   Aminoacetaldehyde + H2O + NAD+ ⇌ Glycine + 2 H+ + NADH  (cytosol)
   Genes: WP_000153502.1 or WP_000183980.1

3. (R)-Acetoin racemase (ACTNR)
   (R)-Acetoin ⇌ (S)-Acetoin  (cytosol)
   Genes: WP_000816280.1 or A1YG_RS03150

4. 2-Oxogluterate synthase (AKGS), EC 1.2.4.2, 1.8.1.4, 2.3.1.61
   CO2 + NADH + Succinyl-CoA → 2-Oxoglutarate + CoA + NAD+  (cytosol)
   Genes: A1YG_RS17890 or A1YG_RS17885

5. alcohol dehydrogenase (glycerol) (ALCD19), EC 1.1.1.1
   D-Glyceraldehyde + H+ + NADH ⇌ Glycerol + NAD+  (cytosol)
   Genes: A1YG_RS13670 or A1YG_RS02100 or WP_000737348.1 or A1YG_RS15125 or A1YG_RS22680 or WP_000741518.1 or A1YG_RS19605

6. Lactaldehyde Dehydrogenase (LCADi), EC 1.2.1.22
   H2O + (S)-lactaldehyde + NAD+ → 2 H+ + L-lactate + NADH  (cytosol)
   Genes: A1YG_RS02105 or A1YG_RS13995

7. S lactate acetaldehyde lyase formate forming (LACL)
   L-lactate → Acetaldehyde + Formate  (cytosol)
   Genes: A1YG_RS22145

8. acetaldehyde dehydrogenase (acetylating) (ACALD), EC 1.2.1.10
   Acetaldehyde + CoA + NAD+ ⇌ Acetyl-CoA + H+ + NADH  (cytosol)
   Genes: WP_000044314.1 or A1YG_RS15125 or A1YG_RS08325

9. Acetyl-CoA:carbon-dioxide ligase (ADP-forming) (ACCOACL), EC 6.4.1.2
   Acetyl-CoA + Carboxybiotin-carboxyl-carrier protein → Holocarboxylase (biotin covalent bound to Lys residue of apoC) + Malonyl-CoA  (cytosol)
   Genes: A1YG_RS21145 and A1YG_RS08880

10. Pyruvate-flavodoxin oxidoreductase (EC 1.2.7.-) (POR4), EC 1.2.7.1
   Acetyl-CoA + CO2 + Reduced ferredoxin ⇌ CoA + Oxidized ferredoxin + H+ + Pyruvate  (cytosol)
   Genes: A1YG_RS14175

11. 4-hydroxy-2-oxohexanoate pyruvate-lyase (propanal-forming) (HOHPL)
   Propanal + Pyruvate ⇌ 4-Hydroxy-2-oxohexanoate  (cytosol)
   Genes: A1YG_RS19480 or WP_001013499.1

12. D-Lactate Dehydrogenase (LDH_D), EC 1.1.1.28
   D-lactate + NAD+ ⇌ H+ + NADH + Pyruvate  (cytosol)
   Genes: (A1YG_RS09810 or A1YG_RS14160) or (A1YG_RS14160 or A1YG_RS09810)

13. pyruvate formate lyase (PFL), EC 2.3.1.54
   CoA + Pyruvate → Acetyl-CoA + Formate  (cytosol)
   Genes: (A1YG_RS00280 or A1YG_RS17055 or A1YG_RS04465 or A1YG_RS27580) or (A1YG_RS16655 or A1YG_RS17050 or A1YG_RS00275)

14. phosphotransacetylase (PTAr), EC 2.3.1.8
   Acetyl-CoA + phosphate ⇌ Acetyl phosphate + CoA  (cytosol)
   Genes: WP_000086722.1 or WP_016248082.1 or A1YG_RS08975

15. acetate kinase (ACKr), EC 2.7.2.1
   Acetate + ATP ⇌ Acetyl phosphate + ADP  (cytosol)
   Genes: (A1YG_RS08980 or WP_000095707.1 or A1YG_RS04460) or (WP_001295545.1 or A1YG_RS04460)

16. acylphosphatase (2) (ACYP_2), EC 3.6.1.7
   Acetyl phosphate + H2O → Acetate + H+ + phosphate  (cytosol)
   Genes: A1YG_RS16325

17. Pyrophosphate:acetate phosphotransferase (PPIACPT)
   Acetate + Diphosphate → Acetyl phosphate + phosphate  (cytosol)
   Genes: A1YG_RS18695 or WP_000855378.1 or A1YG_RS19615

18. Formate-hydrogen lyase (FHL), EC 1.2.1.2, 1.12.1.2
   Formate + H+ → CO2 + Hydrogen  (cytosol)

19. pyruvate oxidase (POX), EC 1.2.2.2
   H2O + Pyruvate + Ubiquinone-8 → Acetate + CO2 + Ubiquinol-8  (cytosol)
   Genes: A1YG_RS16810

20. L-Lactate dehydrogenase, irreversible (L_LACD)
   2 Ferricytochrome c + L-lactate → 2 Ferrocytochrome C + 2 H+ + Pyruvate  (cytosol)
   Genes: A1YG_RS02030

21. L-Lactate dehydrogenase (ubiquinone) (L_LACD2), EC 1.1.2.3
   L-lactate + Ubiquinone-8 → Pyruvate + Ubiquinol-8  (cytosol)
   Genes: A1YG_RS02030

22. L-Lactate dehydrogenase (menaquinone) (L_LACD3), EC 1.1.2.3
   L-lactate + Menaquinone 8 → Menaquinol 8 + Pyruvate  (cytosol)
   Genes: A1YG_RS02030

23. Lactaldehyde reductase (glycolaldehyde) (LCAR2)
   glycolaldehyde + H+ + NADH ⇌ 1,2-Ethanediol + NAD+  (cytosol)
   Genes: WP_000013588.1 or A1YG_RS06520

24. Malic Enzyme (NADP) (ME2), EC 1.1.1.40
   L-malate + NADP+ → CO2 + NADPH + Pyruvate  (cytosol)
   Genes: WP_000342644.1 or A1YG_RS08285

25. Dihydroxyacetone phosphotransferase (DHAPT), EC 2.7.1.121
   glycerone + Phosphoenolpyruvate → Dihydroxyacetone phosphate + Pyruvate  (cytosol)
   Genes: A1YG_RS15335 or A1YG_RS15335 or A1YG_RS15335 or A1YG_RS15330 or A1YG_RS15335 or A1YG_RS15325

26. Methylglyoxal Synthase (MGSA), EC 4.2.3.3
   Dihydroxyacetone phosphate → methylglyoxal + phosphate  (cytosol)
   Genes: WP_000424181.1 or A1YG_RS16350

27. Lactoylglutathione Lyase (LGTHL), EC 4.4.1.5
   Reduced glutathione + methylglyoxal → (R)-S-lactoylglutathionate(1-)  (cytosol)
   Genes: A1YG_RS12930 or WP_001237796.1

28. Hydroxyacylglutathione Hydrolase (GLYOX), EC 3.1.2.6
   H2O + (R)-S-lactoylglutathionate(1-) → Reduced glutathione + H+ + D-lactate  (cytosol)
   Genes: WP_001052715.1 or A1YG_RS20205

29. D-Lactate dehydrogenase irreversible (D_LACD), EC 1.1.2.4, 1.1.2.5
   2 Ferricytochrome c + D-lactate → 2 Ferrocytochrome C + 2 H+ + Pyruvate  (cytosol)
   Genes: A1YG_RS09810 or A1YG_RS14160

30. D-lactate dehydrogenase (LDH_D2), EC 1.1.2.4
   D-lactate + Ubiquinone-8 → Pyruvate + Ubiquinol-8  (cytosol)
   Genes: A1YG_RS09810 or A1YG_RS14160

31. phosphoenolpyruvate carboxylase (PPC), EC 4.1.1.31
   CO2 + H2O + Phosphoenolpyruvate → H+ + Oxaloacetate + phosphate  (cytosol)
   Genes: A1YG_RS00255 or WP_001005586.1

32. Pyrophosphate:oxaloacetate carboxy-lyase (transphosphorylating) (PPIOAACL)
   Oxaloacetate + Diphosphate → CO2 + Phosphoenolpyruvate + phosphate  (cytosol)
   Genes: A1YG_RS05880 or WP_000122080.1